Bile acid metabolism in Klebsiella pneumoniae UHKPC40
Subsystem of AGORA2 Klebsiella pneumoniae UHKPC40, a genome-scale metabolic model of Klebsiella pneumoniae UHKPC40, version 2.01. It holds 3 reactions and 4 genes.
Reactions are grouped by the subsystem they have in other AGORA2 strains.

- Glycodeoxycholic Acid + H2O -> deoxycholic acid + Glycine + H+ in the periplasm. Glycodeoxycholate hydrolysis by bile salt hydrolase (EC 3.5.1.24), periplasmatic, no gene assigned.
- 3alpha,7alpha,12alpha,24-Tetrahydroxy-5beta-cholestanoyl-CoA + NAD+ <-> 3alpha,7alpha,12alpha-trihydroxy-24-oxo-5beta-cholestan-26-oyl-CoA(4-) + H+ + NADH in the cytoplasm. rxn03289, encoded by HK46_RS24835 or HK46_RS07900 or HK46_RS04835 or WP_071526697.1.
- H2O + Taurodeoxycholic acid -> deoxycholic acid + Taurine in the periplasm. Taurodeoxycholate hydrolysis by bile salt hydrolase (EC 3.5.1.24), periplasmatic, no gene assigned.